Reactions with no subsystem in Clostridiales bacterium (part 1 of 2)
Subsystem of . (ModelSEED/MicrobiomeNotebooks), a genome-scale metabolic model of Clostridiales bacterium. It holds 278 reactions and 311 genes.

reaction | equation | compartment | EC | gene rule | PMID
FACOAL160(ISO) | ATP + CoA + fa6 -> PPi + AMP + fa6coa | cytosol | 6.2.1.3 | JCPJNN_18655 or JCPJNN_20450 | -
isohexadecanoyl-glycerol-3-phosphate O-acyltransferase | Glycerol-3-phosphate + fa6coa -> CoA + 1-isohexadecanoyl-sn-glycerol 3-phosphate | cytosol | 2.3.1.15 | JCPJNN_27350 | -
isohexadecanoyl-lipoteichoic acid synthesis (n=24), linked, unsubstituted | 24 CDPglycerol + Diglucosyl-1,2 diisohexadecanoylglycerol <-> 24 CMP + 24 H+ + Isohexadecanoyllipoteichoic acid (n=24), linked, unsubstituted | cytosol | 2.7.8.12 | JCPJNN_29745 | -
isohexadecanoyl-lipoteichoic acid synthesis (n=24), linked, glucose substituted | 24 UDP-glucose + Isohexadecanoyllipoteichoic acid (n=24), linked, unsubstituted <-> 24 UDP + Isohexadecanoyllipoteichoic acid (n=24), linked, glucose substituted | cytosol | 2.4.1.52 | JCPJNN_29955 | -
[Acyl-carrier-protein] acetyltransferase | CoA + Myristoyl-ACP <-> Myristoyl-CoA + ACP | cytosol | - | JCPJNN_15795 or JCPJNN_18640 | -
myristoyl-glycerol-3-phosphate O-acyltransferase | Glycerol-3-phosphate + Myristoyl-CoA -> CoA + 1-tetradecanoyl-sn-glycerol 3-phosphate | cytosol | 2.3.1.15 | JCPJNN_27350 | -
1-tetradecanoyl-sn-glycerol 3-phosphate O-acyltransferase (n-C14:0) | H+ + Myristoyl-ACP + 1-tetradecanoyl-sn-glycerol 3-phosphate -> ACP + 1,2-ditetradecanoyl-sn-glycerol 3-phosphate | cytosol | 2.3.1.51 | JCPJNN_15645 or JCPJNN_17710 | -
acyl-[acyl-carrier-protein] synthetase  (n-C16:1) | ATP + ACP + hexadecenoate -> PPi + AMP + 2 H+ + Hexadecenoyl-ACP | cytosol | 6.2.1.20 | JCPJNN_10695 or JCPJNN_15785 or JCPJNN_18660 or JCPJNN_20455 or JCPJNN_25905 | -
glycerol-3-phosphate acyltransferase (C16:1) | 2 H+ + Glycerol-3-phosphate + Hexadecenoyl-ACP -> ACP + 1-hexadec-9-enoyl-sn-glycerol 3-phosphate | cytosol | 2.3.1.15 | JCPJNN_27350 | -
laurate-[acyl-carrier-protein] ligase | ATP + ddca + ACP -> PPi + AMP + H+ + Dodecanoyl-ACP | cytosol | 6.2.1.20 | JCPJNN_10695 or JCPJNN_15785 or JCPJNN_18660 or JCPJNN_20455 or JCPJNN_25905 | -
glycerol-3-phosphate acyltransferase (C12:0) | Glycerol-3-phosphate + Dodecanoyl-ACP -> ACP + 1-dodecanoyl-sn-glycerol 3-phosphate | cytosol | 2.3.1.15 | JCPJNN_27350 and (JCPJNN_10695 or JCPJNN_15785 or JCPJNN_18660 or JCPJNN_20455 or JCPJNN_25905) | -
acyl-[acyl-carrier-protein] synthetase  (n-C14:1) | ATP + ACP + tetradecenoate -> PPi + AMP + 2 H+ + Tetradecenoyl-ACP | cytosol | 6.2.1.20 | JCPJNN_10695 or JCPJNN_15785 or JCPJNN_18660 or JCPJNN_20455 or JCPJNN_25905 | -
glycerol-3-phosphate acyltransferase (C14:1) | 2 H+ + Glycerol-3-phosphate + Tetradecenoyl-ACP -> ACP + 1-tetradec-7-enoyl-sn-glycerol 3-phosphate | cytosol | 2.3.1.15 | JCPJNN_27350 or JCPJNN_10695 or JCPJNN_15785 or JCPJNN_18660 or JCPJNN_20455 or JCPJNN_25905 | -
GramNegativeBiomass | 0.0332 DNA + 0.6256 Protein + 0.2202 mRNA + 0.00548423 CoM + 0.00548423 5-O-({[(2S)-1-{[(1S)-1-carboxylato-4-{[(1S)-1-carboxylato-4-{[(1S)-1,3-dicarboxylatopropyl]amino}-4-oxobutyl]amino}-4-oxobutyl]amino}-1-oxopropan-2-yl]oxy}phosphinato)-1-deoxy-1-(8-hydroxy-2,4-dioxo-2H-pyrimido[4,5-b]quinolin-3-id-10(4H)-yl)-D-ribitol + 0.00548423 Calomide + 0.00548423 HTP + 0.00548423 Tetrahydrofolate + 0.00548423 Acetyl-CoA + 0.00548423 CoA + 0.00548423 NAD + 0.00548423 NADH + 0.00548423 NADP + 0.00548423 NADPH + 0.00548423 Succinyl-CoA + 0.00548423 methanofuran b + 0.00548423 Putrescine + 0.00548423 Spermidine + 0.00548423 ACP + 0.0106068 2,3-bis-O-geranylgeranyl-sn-glycero-1-phosphoethanolamine + 0.0106068 (2S)-2,3-bis{[(3R,7R,11R)-3,7,11,15-tetramethylhexadecyl]oxy}propyl (1S,2R,3S,4S,5R,6R)-2,3,4,6-tetrahydroxy-5-(phosphonatooxy)cyclohexyl phosphate + 0.0106068 2,3-O-diphytanyl-sn-glycero-1-phospho-myo-inositol + 0.0106068 2,3-O-phytanyl-sn-glycero-1-phosphoethanolamine + 0.0106068 (2S,8S,12E,16E,20E)-2-azaniumyl-13,17,21,25-tetramethyl-5-oxido-8-{[(2E,6E,10E)-3,7,11,15-tetramethylhexadeca-2,6,10,14-tetraen-1-yl]oxy}-4,6,10-trioxa-5-phosphahexacosa-12,16,20,24-tetraen-1-oate 5-oxide + 0.0106068 (2S,8S,13R,17R,21R)-2-azaniumyl-13,17,21,25-tetramethyl-5-oxido-8-{[(3R,7R,11R)-3,7,11,15-tetramethylhexadecyl]oxy}-4,6,10-trioxa-5-phosphahexacosan-1-oate 5-oxide + 0.00432681 UDP-glucose + 0.00432681 UDP-galactose + 0.00432681 UDP-N-acetyl-D-galactosamine + 0.00432681 UDPglucuronate + 40 ATP + 40 H2O -> 0.00548423 Dimethylbenzimidazole + 0.00548423 Cobinamide + 39.9945 ADP + 0.00548423 apo-ACP + 39.9945 Phosphate + 40 H+ + Biomass | cytosol | - | - | -
Lysophospholipase L1 (2-acylglycerophosphotidate, n-C14:1) (periplasm) | H2O + 1-tetradec-7-enoyl-sn-glycerol 3-phosphate -> 2 H+ + Glycerol-3-phosphate + tetradecenoate | cytosol | 3.1.1.5 | JCPJNN_10000 or JCPJNN_16020 or JCPJNN_21185 | -
isopentadecanoyl-CDPdiacylglycerol:sn-glycerol-3-phosphate 3-phosphatidyltransferase | Glycerol-3-phosphate + CDP-1,2-diisopentadecanoylglycerol <-> CMP + Diisopentadecanoylphosphatidylglycerophosphate | cytosol | 2.7.8.5 | JCPJNN_02785 or JCPJNN_17975 | -
anteisopentadecanoyl-glycerol-3-phosphate O-acyltransferase | Glycerol-3-phosphate + fa4coa -> CoA + 1-anteisopentadecanoyl-sn-glycerol 3-phosphate | cytosol | 2.3.1.15 | JCPJNN_27350 | -
isoheptadecanoyl-glycerol-3-phosphate O-acyltransferase | Glycerol-3-phosphate + fa11coa -> CoA + 1-isoheptadecanoyl-sn-glycerol 3-phosphate | cytosol | 2.3.1.15 | JCPJNN_27350 | -
Lysophospholipase L2 (2-acylglycerophosphotidate, n-C12:0) | H2O + 2-dodecanoyl-sn-glycerol 3-phosphate <-> 2 H+ + Glycerol-3-phosphate + ddca | cytosol | 3.1.1.5 | JCPJNN_10000 or JCPJNN_16020 or JCPJNN_21185 | -
Lysophospholipase L1 (2-acylglycerophosphotidate, n-C12:0) (periplasm) | H2O + 1-dodecanoyl-sn-glycerol 3-phosphate <-> H+ + Glycerol-3-phosphate + ddca | cytosol | 3.1.1.5 | JCPJNN_10000 or JCPJNN_16020 or JCPJNN_21185 | -
Lysophospholipase L2 (2-acylglycerophosphotidate, n-C18:1) | H2O + 2-octadec-11-enoyl-sn-glycerol 3-phosphate <-> 2 H+ + Glycerol-3-phosphate + octadecenoate | cytosol | 3.1.1.5 | JCPJNN_10000 or JCPJNN_16020 or JCPJNN_21185 | -
Lysophospholipase L1 (2-acylglycerophosphotidate, n-C18:1) (periplasm) | H2O + 1-octadec-11-enoyl-sn-glycerol 3-phosphate <-> 2 H+ + Glycerol-3-phosphate + octadecenoate | cytosol | 3.1.1.5 | JCPJNN_10000 or JCPJNN_16020 or JCPJNN_21185 | -
anteisopentadecanoyl-CDPdiacylglycerol:sn-glycerol-3-phosphate 3-phosphatidyltransferase | Glycerol-3-phosphate + CDP-1,2-dianteisopentadecanoylglycerol <-> CMP + Dianteisopentadecanoylphosphatidylglycerophosphate | cytosol | 2.7.8.5 | JCPJNN_02785 or JCPJNN_17975 | -
Lysophospholipase L1 (2-acylglycerophosphotidate, n-C16:0) (periplasm) | H2O + 1-hexadecanoyl-sn-glycerol 3-phosphate <-> 2 H+ + Glycerol-3-phosphate + Palmitate | cytosol | 3.1.1.5 | JCPJNN_10000 or JCPJNN_16020 or JCPJNN_21185 | -
glycerol-3-phosphate acyltransferase (C18:0) | H+ + Glycerol-3-phosphate + Octadecanoyl-ACP -> ACP + 1-octadecanoyl-sn-glycerol 3-phosphate | cytosol | 2.3.1.15 | JCPJNN_27350 | -
Lysophospholipase L1 (2-acylglycerophosphotidate, n-C18:0) (periplasm) | H2O + 1-octadecanoyl-sn-glycerol 3-phosphate <-> H+ + Glycerol-3-phosphate + ocdca | cytosol | 3.1.1.5 | JCPJNN_10000 or JCPJNN_16020 or JCPJNN_21185 | -
Phosphatidylglycerol synthase (n-C16:0) | Glycerol-3-phosphate + CDP-1,2-dihexadecanoylglycerol <-> CMP + Phosphatidylglycerophosphate dihexadecanoyl | cytosol | 2.7.8.5 | JCPJNN_02785 or JCPJNN_17975 | -
Phosphatidylglycerol synthase (n-C18:1) | Glycerol-3-phosphate + CDP-1,2-dioctadec-11-enoylglycerol <-> CMP + Phosphatidylglycerophosphate dioctadec-11-enoyl | cytosol | 2.7.8.5 | JCPJNN_02785 or JCPJNN_17975 | -
Lysophospholipase L2 (2-acylglycerophosphotidate, n-C18:0) | H2O + 2-octadecanoyl-sn-glycerol 3-phosphate <-> 2 H+ + Glycerol-3-phosphate + ocdca | cytosol | 3.1.1.5 | JCPJNN_10000 or JCPJNN_16020 or JCPJNN_21185 | -
isopentadecanoyl-glycerol-3-phosphate O-acyltransferase | Glycerol-3-phosphate + fa3coa -> CoA + 1-isopentadecanoyl-sn-glycerol 3-phosphate | cytosol | 2.3.1.15 | JCPJNN_27350 | -
isohexadecanoyl-CDPdiacylglycerol:sn-glycerol-3-phosphate 3-phosphatidyltransferase | Glycerol-3-phosphate + CDP-1,2-diisohexadecanoylglycerol <-> CMP + Diisohexadecanoylphosphatidylglycerophosphate | cytosol | 2.7.8.5 | JCPJNN_02785 or JCPJNN_17975 | -
Lysophospholipase L2 (2-acylglycerophosphotidate, n-C16:1) | H2O + 2-hexadec-9-enoyl-sn-glycerol 3-phosphate <-> 2 H+ + Glycerol-3-phosphate + hexadecenoate | cytosol | 3.1.1.5 | JCPJNN_10000 or JCPJNN_16020 or JCPJNN_21185 | -
Phosphatidylglycerol synthase (n-C18:0) | Glycerol-3-phosphate + CDP-1,2-dioctadecanoylglycerol <-> CMP + Phosphatidylglycerophosphate dioctadecanoyl | cytosol | 2.7.8.5 | JCPJNN_02785 or JCPJNN_17975 | -
Lysophospholipase L2 (2-acylglycerophosphotidate, n-C16:0) | H2O + 2-hexadecanoyl-sn-glycerol 3-phosphate <-> 2 H+ + Glycerol-3-phosphate + Palmitate | cytosol | 3.1.1.5 | JCPJNN_10000 or JCPJNN_16020 or JCPJNN_21185 | -
glycerol-3-phosphate acyltransferase (C14:0) | Glycerol-3-phosphate + Myristoyl-ACP -> ACP + 1-tetradecanoyl-sn-glycerol 3-phosphate | cytosol | 2.3.1.15 | JCPJNN_27350 | -
Lysophospholipase L1 (2-acylglycerophosphotidate, n-C14:0) (periplasm) | H2O + 1-tetradecanoyl-sn-glycerol 3-phosphate <-> H+ + Glycerol-3-phosphate + Myristic acid | cytosol | 3.1.1.5 | JCPJNN_10000 or JCPJNN_16020 or JCPJNN_21185 | -
isotetradecanoyl-glycerol-3-phosphate O-acyltransferase | Glycerol-3-phosphate + fa1coa -> CoA + 1-isotetradecanoyl-sn-glycerol 3-phosphate | cytosol | 2.3.1.15 | JCPJNN_27350 | -
glycerol-3-phosphate acyltransferase (C18:1) | 2 H+ + Glycerol-3-phosphate + Octadecenoyl-ACP -> ACP + 1-octadec-11-enoyl-sn-glycerol 3-phosphate | cytosol | 2.3.1.15 | JCPJNN_27350 | -
1-octadec-7-enoyl-sn-glycerol 3-phosphate O-acyltransferase (n-C18:1) | H+ + Octadecenoyl-ACP + 1-octadec-11-enoyl-sn-glycerol 3-phosphate -> ACP + 1,2-dioctadec-11-enoyl-sn-glycerol 3-phosphate | cytosol | 2.3.1.51 | JCPJNN_15645 or JCPJNN_17710 | -
diacylglycerol kinase (n-C18:1) | ATP + 1,2-Diacyl-sn-glycerol dioctadec-11-enoyl <-> ADP + 1,2-dioctadec-11-enoyl-sn-glycerol 3-phosphate | cytosol | 2.7.1.107 | JCPJNN_12025 | -
CDP-diacylglycerol synthetase (n-C18:1) | CTP + 1,2-dioctadec-11-enoyl-sn-glycerol 3-phosphate -> PPi + H+ + CDP-1,2-dioctadec-11-enoylglycerol | cytosol | 2.7.7.41 | JCPJNN_28885 | -
Phosphatidylglycerol synthase (n-C14:1) | Glycerol-3-phosphate + CDP-1,2-ditetradec-7-enoylglycerol <-> CMP + Phosphatidylglycerophosphate ditetradec-7-enoyl | cytosol | 2.7.8.5 | JCPJNN_02785 or JCPJNN_17975 | -
Lysophospholipase L2 (2-acylglycerophosphotidate, n-C14:0) | H2O + 2-tetradecanoyl-sn-glycerol 3-phosphate <-> 2 H+ + Glycerol-3-phosphate + Myristic acid | cytosol | 3.1.1.5 | JCPJNN_10000 or JCPJNN_16020 or JCPJNN_21185 | -
Glycerophosphodiester phosphodiesterase (Glycerophosphoserine) | H2O + Glycerophosphoserine <-> L-Serine + H+ + Glycerol-3-phosphate | cytosol | 3.1.4.46 | JCPJNN_13560 or JCPJNN_15620 or JCPJNN_17750 | -
Protein synthesis (B. subtilis) | 0.760143 L-Alanine + 27.7021 H2O + 35.617 ATP + 0.437749 L-Arginine + 0.356744 L-Asparagine + 0.356744 L-Aspartate + 0.135503 L-Cysteine + 0.38947 L-Glutamine + 0.38947 L-Glutamate + 0.9066 Glycine + 0.140237 L-Histidine + 0.429905 L-Isoleucine + 0.666697 L-Leucine + 0.507799 L-Lysine + 0.227461 L-Methionine + 0.274117 L-Phenylalanine + 0.327128 L-Proline + 0.319284 L-Serine + 0.375405 L-Threonine + 0.0841142 L-Tryptophan + 0.204066 L-Tyrosine + 0.626262 L-Valine -> Protein + 35.617 ADP + 35.617 Phosphate + 35.617 H+ | cytosol | - | JCPJNN_19100 and JCPJNN_19095 and JCPJNN_18870 and JCPJNN_09280 and (JCPJNN_04560 or JCPJNN_11045) and JCPJNN_18735 and JCPJNN_18690 and JCPJNN_09285 and JCPJNN_15605 and JCPJNN_16980 and JCPJNN_18670 and JCPJNN_26115 and JCPJNN_18845 and JCPJNN_03315 and JCPJNN_29115 and JCPJNN_18850 and JCPJNN_18945 and JCPJNN_25950 and JCPJNN_18930 and JCPJNN_18910 and JCPJNN_16970 and (JCPJNN_00820 or JCPJNN_04315) and (JCPJNN_12985 or JCPJNN_24245) and JCPJNN_18715 and JCPJNN_17915 and JCPJNN_18880 and JCPJNN_27260 and JCPJNN_25970 and JCPJNN_01630 and JCPJNN_18860 and JCPJNN_18865 and JCPJNN_26385 and JCPJNN_02970 and JCPJNN_18985 and JCPJNN_12935 and JCPJNN_18710 and JCPJNN_18920 and (JCPJNN_01925 or JCPJNN_07295) and JCPJNN_18730 and JCPJNN_18935 and JCPJNN_27815 and JCPJNN_18900 and JCPJNN_14370 and JCPJNN_25875 and JCPJNN_17495 and JCPJNN_04695 and JCPJNN_03450 and JCPJNN_29065 and JCPJNN_18940 and JCPJNN_23420 and JCPJNN_18980 and JCPJNN_27825 and JCPJNN_18885 and JCPJNN_18685 and JCPJNN_18915 and JCPJNN_18905 and JCPJNN_14455 and JCPJNN_18855 and JCPJNN_18895 and (JCPJNN_01695 or JCPJNN_17305 or JCPJNN_27375) and JCPJNN_18990 and JCPJNN_09275 and (JCPJNN_04690 or JCPJNN_09290 or JCPJNN_18400) and JCPJNN_18875 and JCPJNN_26110 and JCPJNN_19000 and JCPJNN_01635 and JCPJNN_06395 and JCPJNN_18925 and JCPJNN_16990 and JCPJNN_04310 and JCPJNN_16015 and JCPJNN_18890 | -
L-Serine hydro-lyase (adding homocysteine) | L-Serine + Homocysteine -> H2O + Cystathionine | cytosol | 4.2.1.22 | - | -
O-Succinyl-L-homoserine succinate-lyase (adding cysteine) | Succinate + H+ + Cystathionine <-> L-Cysteine + O-Succinyl-L-homoserine | cytosol | 2.5.1.48 | JCPJNN_26700 | -
Gly-Cys aminopeptidase | H2O + Gly-Cys <-> Glycine + L-Cysteine | cytosol | 3.4.11.2 | JCPJNN_17955 or JCPJNN_18960 or JCPJNN_09960 or JCPJNN_24120 or JCPJNN_24125 or JCPJNN_08205 or JCPJNN_16715 | -
aminopeptidase | H2O + gly-asp-L <-> Glycine + L-Aspartate | cytosol | 3.4.13.18 | JCPJNN_17955 or JCPJNN_18960 or JCPJNN_09960 or JCPJNN_24120 or JCPJNN_24125 or JCPJNN_08205 or JCPJNN_16715 | -
Gly-Phe aminopeptidase | H2O + Gly-Phe <-> Glycine + L-Phenylalanine | cytosol | 3.4.11.2 | JCPJNN_17955 or JCPJNN_18960 or JCPJNN_09960 or JCPJNN_24120 or JCPJNN_24125 or JCPJNN_08205 or JCPJNN_16715 | -
aminopeptidase | H2O + L-alanylglycine <-> Glycine + L-Alanine | cytosol | 3.4.13.18 | JCPJNN_17955 or JCPJNN_18960 or JCPJNN_09960 or JCPJNN_24120 or JCPJNN_24125 or JCPJNN_08205 or JCPJNN_16715 | -
Gly-Try aminopeptidase | H2O + Gly-Tyr <-> Glycine + L-Tyrosine | cytosol | 3.4.11.2 | JCPJNN_17955 or JCPJNN_18960 or JCPJNN_09960 or JCPJNN_24120 or JCPJNN_24125 or JCPJNN_08205 or JCPJNN_16715 | -
aminopeptidase | H2O + Gly-Gln <-> Glycine + L-Glutamine | cytosol | 3.4.13.18 | JCPJNN_17955 or JCPJNN_18960 or JCPJNN_09960 or JCPJNN_24120 or JCPJNN_24125 or JCPJNN_08205 or JCPJNN_16715 | -
methionyl aminopeptidase | H2O + gly-glu-L <-> L-Glutamate + Glycine | cytosol | - | JCPJNN_17955 or JCPJNN_18960 or JCPJNN_09960 or JCPJNN_24120 or JCPJNN_24125 or JCPJNN_08205 or JCPJNN_16715 | -
10-Formyltetrahydrofolate:L-glutamate ligase (ADP-forming) | ATP + L-Glutamate + 10-Formyltetrahydrofolate -> ADP + Phosphate + H+ + 10-Formyl-THF-L-glutamate | cytosol | 6.3.2.12, 6.3.2.17 | (JCPJNN_04850 or JCPJNN_24250) and (JCPJNN_04850 or JCPJNN_24250) | -
methionyl aminopeptidase | H2O + ala-L-glu-L <-> L-Glutamate + L-Alanine | cytosol | - | JCPJNN_17955 or JCPJNN_18960 or JCPJNN_09960 or JCPJNN_24120 or JCPJNN_24125 or JCPJNN_08205 or JCPJNN_16715 | -
methionyl aminopeptidase | H2O + ala-L-Thr-L <-> L-Alanine + L-Threonine | cytosol | - | JCPJNN_17955 or JCPJNN_18960 or JCPJNN_09960 or JCPJNN_24120 or JCPJNN_24125 or JCPJNN_08205 or JCPJNN_16715 | -
aminopeptidase | H2O + Ala-Gln <-> L-Alanine + L-Glutamine | cytosol | 3.4.13.18 | JCPJNN_09960 or JCPJNN_24120 or JCPJNN_24125 or JCPJNN_08205 or JCPJNN_16715 | -
aminopeptidase | H2O + ala-L-asp-L <-> L-Alanine + L-Aspartate | cytosol | 3.4.13.18 | JCPJNN_17955 or JCPJNN_18960 or JCPJNN_09960 or JCPJNN_24120 or JCPJNN_24125 or JCPJNN_08205 or JCPJNN_16715 | -
aminopeptidase | H2O + Ala-His <-> L-Alanine + L-Histidine | cytosol | 3.4.13.18 | JCPJNN_17955 or JCPJNN_18960 or JCPJNN_09960 or JCPJNN_24120 or JCPJNN_24125 or JCPJNN_08205 or JCPJNN_16715 | -
methionyl aminopeptidase | H2O + H+ + met-L-ala-L <-> L-Alanine + L-Methionine | cytosol | - | JCPJNN_17955 or JCPJNN_18960 or JCPJNN_09960 or JCPJNN_24120 or JCPJNN_24125 or JCPJNN_08205 or JCPJNN_16715 | -
aminopeptidase | H2O + Gly-Met <-> Glycine + L-Methionine | cytosol | 3.4.13.18 | JCPJNN_17955 or JCPJNN_18960 or JCPJNN_09960 or JCPJNN_24120 or JCPJNN_24125 or JCPJNN_08205 or JCPJNN_16715 | -
Gly-Leu aminopeptidase | H2O + Gly-Leu <-> Glycine + L-Leucine | cytosol | 3.4.11.2 | JCPJNN_17955 or JCPJNN_18960 or JCPJNN_09960 or JCPJNN_24120 or JCPJNN_24125 or JCPJNN_08205 or JCPJNN_16715 | -
methionyl aminopeptidase | H2O + gly-asn-L <-> Glycine + L-Asparagine | cytosol | - | JCPJNN_17955 or JCPJNN_18960 or JCPJNN_09960 or JCPJNN_24120 or JCPJNN_24125 or JCPJNN_08205 or JCPJNN_16715 | -
7-mercaptoheptanoate synthase | 7-oxoheptanoic acid + NADH + H+ + L-Cysteine -> 7-mercaptoheptanoic acid + NAD + L-Serine | cytosol | - | - | -
anteisoheptadecanoyl-glycerol-3-phosphate O-acyltransferase | Glycerol-3-phosphate + fa12coa -> CoA + 1-anteisoheptadecanoyl-sn-glycerol 3-phosphate | cytosol | 2.3.1.15 | JCPJNN_27350 | -
glycerol-3-phosphate: acyl-coa acyltransferase (16:0) | H+ + Glycerol-3-phosphate + Palmitoyl-CoA -> CoA + 1-hexadecanoyl-sn-glycerol 3-phosphate | cytosol | 2.3.1.15 | JCPJNN_27350 | -
anteisoheptadecanoyl-CDPdiacylglycerol:sn-glycerol-3-phosphate 3-phosphatidyltransferase | Glycerol-3-phosphate + CDP-1,2-dianteisoheptadecanoylglycerol <-> CMP + Dianteisoheptadecanoylphosphatidylglycerophosphate | cytosol | 2.7.8.5 | JCPJNN_02785 or JCPJNN_17975 | -
Phosphatidylglycerol synthase (n-C14:0) | Glycerol-3-phosphate + CDP-1,2-ditetradecanoylglycerol <-> CMP + Phosphatidylglycerophosphate ditetradecanoyl | cytosol | 2.7.8.5 | JCPJNN_02785 or JCPJNN_17975 | -
isoheptadecanoyl-CDPdiacylglycerol:sn-glycerol-3-phosphate 3-phosphatidyltransferase | Glycerol-3-phosphate + CDP-1,2-diisoheptadecanoylglycerol <-> CMP + Diisoheptadecanoylphosphatidylglycerophosphate | cytosol | 2.7.8.5 | JCPJNN_02785 or JCPJNN_17975 | -
glycerol-3-phosphate acyltransferase (C16:0) | 2 H+ + Glycerol-3-phosphate + Palmitoyl-ACP -> ACP + 1-hexadecanoyl-sn-glycerol 3-phosphate | cytosol | 2.3.1.15 | JCPJNN_27350 or JCPJNN_10695 or JCPJNN_15785 or JCPJNN_18660 or JCPJNN_20455 or JCPJNN_25905 | -
Lysophospholipase L1 (2-acylglycerophosphotidate, n-C16:1) (periplasm) | H2O + 1-hexadec-9-enoyl-sn-glycerol 3-phosphate <-> 2 H+ + Glycerol-3-phosphate + hexadecenoate | cytosol | 3.1.1.5 | JCPJNN_10000 or JCPJNN_16020 or JCPJNN_21185 | -
isotetradecanoyl-CDPdiacylglycerol:sn-glycerol-3-phosphate 3-phosphatidyltransferase | Glycerol-3-phosphate + CDP-1,2-diisotetradecanoylglycerol <-> CMP + Diisotetradecanoylphosphatidylglycerophosphate | cytosol | 2.7.8.5 | JCPJNN_02785 or JCPJNN_17975 | -
Phosphatidylglycerol synthase (n-C12:0) | Glycerol-3-phosphate + CDP-1,2-didodecanoylglycerol <-> CMP + Phosphatidylglycerophosphate didodecanoyl | cytosol | 2.7.8.5 | JCPJNN_02785 or JCPJNN_17975 | -
Phosphatidylglycerol synthase (n-C16:1) | Glycerol-3-phosphate + CDP-1,2-dihexadec-9-enoylglycerol <-> CMP + Phosphatidylglycerophosphate dihexadec-9-enoyl | cytosol | 2.7.8.5 | JCPJNN_02785 or JCPJNN_17975 | -
Lysophospholipase L1 (2-acylglycerophosphoethanolamine, n-C16:1) (periplasm) | H2O + 1-Acyl-sn-glycero-3-phosphoethanolamine hexadec-9-enoyl <-> H+ + Glycerophosphoethanolamine + hexadecenoate | cytosol | 3.1.1.5 | JCPJNN_10000 or JCPJNN_16020 or JCPJNN_21185 | -
Lysophospholipase L2 (2-acylglycerophosphoethanolamine, n-C12:0) | H2O + 2-Acyl-sn-glycero-3-phosphoethanolamine dodecanoyl <-> H+ + Glycerophosphoethanolamine + ddca | cytosol | 3.1.1.5 | JCPJNN_10000 or JCPJNN_16020 or JCPJNN_21185 | -
Lysophospholipase L1 (2-acylglycerophosphoethanolamine, n-C18:1) (periplasm) | H2O + L-2-Lysophosphatidylethanolamine <-> H+ + Glycerophosphoethanolamine + octadecenoate | cytosol | 3.1.1.5 | JCPJNN_10000 or JCPJNN_16020 or JCPJNN_21185 | -
Lysophospholipase L2 (2-acylglycerophosphoethanolamine, n-C16:0) | H2O + 2-Acyl-sn-glycero-3-phosphoethanolamine (n-C16:0) <-> H+ + Palmitate + Glycerophosphoethanolamine | cytosol | 3.1.1.5 | JCPJNN_10000 or JCPJNN_16020 or JCPJNN_21185 | -
Lysophospholipase L1 (2-acylglycerophosphoglycerol, n-C16:0) (periplasm) | H2O + 1-Acyl-sn-glycero-3-phosphoglycerol hexadecanoyl <-> H+ + Palmitate + Glycerophosphoglycerol | cytosol | 3.1.1.5 | JCPJNN_10000 or JCPJNN_16020 or JCPJNN_21185 | -
Lysophospholipase L2 (2-acylglycerophosphoglycerol, n-C16:0) | H2O + 2-Acyl-sn-glycero-3-phosphoglycerol hexadecanoyl <-> H+ + Palmitate + Glycerophosphoglycerol | cytosol | 3.1.1.5 | JCPJNN_10000 or JCPJNN_16020 or JCPJNN_21185 | -
Lysophospholipase L1 (2-acylglycerophosphoethanolamine, n-C16:0) (periplasm) | H2O + 1-Acyl-sn-glycero-3-phosphoethanolamine hexadecanoyl <-> H+ + Palmitate + Glycerophosphoethanolamine | cytosol | 3.1.1.5 | JCPJNN_10000 or JCPJNN_16020 or JCPJNN_21185 | -
Lysophospholipase L2 (2-acylglycerophosphoethanolamine, n-C18:1) | H2O + 2-Acyl-sn-glycero-3-phosphoethanolamine octadec-11-enoyl <-> H+ + Glycerophosphoethanolamine + octadecenoate | cytosol | 3.1.1.5 | JCPJNN_10000 or JCPJNN_16020 or JCPJNN_21185 | -
Lysophospholipase L2 (2-acylglycerophosphoethanolamine, n-C14:0) | H2O + 2-Acyl-sn-glycero-3-phosphoethanolamine tetradecanoyl <-> H+ + Glycerophosphoethanolamine + Myristic acid | cytosol | 3.1.1.5 | JCPJNN_10000 or JCPJNN_16020 or JCPJNN_21185 | -
Lysophospholipase L2 (2-acylglycerophosphoethanolamine, n-C18:0) | H2O + 2-Acyl-sn-glycero-3-phosphoethanolamine (n-C18:0) <-> H+ + Glycerophosphoethanolamine + ocdca | cytosol | 3.1.1.5 | JCPJNN_10000 or JCPJNN_16020 or JCPJNN_21185 | -
Lysophospholipase L1 (2-acylglycerophosphoethanolamine, n-C14:0) (periplasm) | H2O + 1-Acyl-sn-glycero-3-phosphoethanolamine tetradecanoyl <-> H+ + Glycerophosphoethanolamine + Myristic acid | cytosol | 3.1.1.5 | JCPJNN_10000 or JCPJNN_16020 or JCPJNN_21185 | -
Lysophospholipase L1 (2-acylglycerophosphoethanolamine, n-C12:0) (periplasm) | H2O + 1-Acyl-sn-glycero-3-phosphoethanolamine dodecanoyl <-> H+ + Glycerophosphoethanolamine + ddca | cytosol | 3.1.1.5 | JCPJNN_10000 or JCPJNN_16020 or JCPJNN_21185 | -
Lysophospholipase L1 (2-acylglycerophosphoethanolamine, n-C14:1) (periplasm) | H2O + 1-Acyl-sn-glycero-3-phosphoethanolamine tetradec-7-enoyl <-> H+ + Glycerophosphoethanolamine + tetradecenoate | cytosol | 3.1.1.5 | JCPJNN_10000 or JCPJNN_16020 or JCPJNN_21185 | -
Lysophospholipase L2 (2-acylglycerophosphoethanolamine, n-C16:1) | H2O + 2-Acyl-sn-glycero-3-phosphoethanolamine hexadec-9-enoyl <-> H+ + Glycerophosphoethanolamine + hexadecenoate | cytosol | 3.1.1.5 | JCPJNN_10000 or JCPJNN_16020 or JCPJNN_21185 | -
Lysophospholipase L1 (2-acylglycerophosphoglycerol, n-C16:1) (periplasm) | H2O + 1-Acyl-sn-glycero-3-phosphoglycerol hexadec-9-enoyl <-> H+ + Glycerophosphoglycerol + hexadecenoate | cytosol | 3.1.1.5 | JCPJNN_10000 or JCPJNN_16020 or JCPJNN_21185 | -
Glycerophosphodiester phosphodiesterase (Glycerophosphoglycerol) | H2O + Glycerophosphoglycerol -> H+ + Glycerol-3-phosphate + Glycerol | cytosol | 3.1.4.46 | JCPJNN_13560 or JCPJNN_15620 or JCPJNN_17750 | -
Lysophospholipase L2 (2-acylglycerophosphoglycerol, n-C12:0) | H2O + 2-Acyl-sn-glycero-3-phosphoglycerol dodecanoyl <-> H+ + ddca + Glycerophosphoglycerol | cytosol | 3.1.1.5 | JCPJNN_10000 or JCPJNN_16020 or JCPJNN_21185 | -
Lysophospholipase L1 (2-acylglycerophosphoglycerol, n-C12:0) (periplasm) | H2O + 1-Acyl-sn-glycero-3-phosphoglycerol dodecanoyl <-> H+ + ddca + Glycerophosphoglycerol | cytosol | 3.1.1.5 | JCPJNN_10000 or JCPJNN_16020 or JCPJNN_21185 | -
Lysophospholipase L1 (2-acylglycerophosphoglycerol, n-C18:0) (periplasm) | H2O + 1-Acyl-sn-glycero-3-phosphoglycerol octadecanoyl <-> H+ + ocdca + Glycerophosphoglycerol | cytosol | 3.1.1.5 | JCPJNN_10000 or JCPJNN_16020 or JCPJNN_21185 | -
Lysophospholipase L2 (2-acylglycerophosphoglycerol, n-C18:0) | H2O + 2-Acyl-sn-glycero-3-phosphoglycerol octadecanoyl <-> H+ + ocdca + Glycerophosphoglycerol | cytosol | 3.1.1.5 | JCPJNN_10000 or JCPJNN_16020 or JCPJNN_21185 | -
Lysophospholipase L1 (2-acylglycerophosphoglycerol, n-C14:1) (periplasm) | H2O + 1-Acyl-sn-glycero-3-phosphoglycerol tetradec-7-enoyl <-> H+ + Glycerophosphoglycerol + tetradecenoate | cytosol | 3.1.1.5 | JCPJNN_10000 or JCPJNN_16020 or JCPJNN_21185 | -
Lysophospholipase L2 (2-acylglycerophosphoglycerol, n-C14:0) | H2O + 2-Acyl-sn-glycero-3-phosphoglycerol tetradecanoyl <-> H+ + Glycerophosphoglycerol + Myristic acid | cytosol | 3.1.1.5 | JCPJNN_10000 or JCPJNN_16020 or JCPJNN_21185 | -
Lysophospholipase L2 (2-acylglycerophosphoglycerol, n-C18:1) | H2O + 2-Acyl-sn-glycero-3-phosphoglycerol octadec-11-enoyl <-> H+ + Glycerophosphoglycerol + octadecenoate | cytosol | 3.1.1.5 | JCPJNN_10000 or JCPJNN_16020 or JCPJNN_21185 | -
Lysophospholipase L1 (2-acylglycerophosphoglycerol, n-C14:0) (periplasm) | H2O + 1-Acyl-sn-glycero-3-phosphoglycerol tetradecanoyl <-> H+ + Glycerophosphoglycerol + Myristic acid | cytosol | 3.1.1.5 | JCPJNN_10000 or JCPJNN_16020 or JCPJNN_21185 | -
Lysophospholipase L1 (2-acylglycerophosphoglycerol, n-C18:1) (periplasm) | H2O + 1-Acyl-sn-glycero-3-phosphoglycerol octadec-11-enoyl <-> H+ + Glycerophosphoglycerol + octadecenoate | cytosol | 3.1.1.5 | JCPJNN_10000 or JCPJNN_16020 or JCPJNN_21185 | -
Lysophospholipase L2 (2-acylglycerophosphoglycerol, n-C16:1) | H2O + 2-Acyl-sn-glycero-3-phosphoglycerol hexadec-9-enoyl <-> H+ + Glycerophosphoglycerol + hexadecenoate | cytosol | 3.1.1.5 | JCPJNN_10000 or JCPJNN_16020 or JCPJNN_21185 | -
fatty-acid--CoA ligase (hexadecenoate), peroxisomal | ATP + CoA + hexadecenoate -> PPi + AMP + Hexadecenoyl-CoA | cytosol | - | JCPJNN_18655 or JCPJNN_20450 | -
fatty-acid--CoA ligase (octadecenoate) | ATP + CoA + octadecenoate -> PPi + AMP + Octadecenoyl-CoA | cytosol | - | JCPJNN_18655 or JCPJNN_20450 | -
CDP-diacylglycerol synthetase (n-C14:0) | CTP + 1,2-ditetradecanoyl-sn-glycerol 3-phosphate -> PPi + H+ + CDP-1,2-ditetradecanoylglycerol | cytosol | 2.7.7.41 | JCPJNN_28885 | -
Lactose galactohydrolase | H2O + LACT <-> D-Glucose + Galactose | cytosol | 3.2.1.108, 3.2.1.23 | JCPJNN_00035 or JCPJNN_01200 or JCPJNN_01495 or JCPJNN_01620 or JCPJNN_02650 or JCPJNN_03695 or JCPJNN_05615 or JCPJNN_06100 or JCPJNN_06595 or JCPJNN_06640 or JCPJNN_07340 or JCPJNN_08060 or JCPJNN_08615 or JCPJNN_08625 or JCPJNN_08630 or JCPJNN_08635 or JCPJNN_08665 or JCPJNN_08740 or JCPJNN_09550 or JCPJNN_09695 or JCPJNN_10170 or JCPJNN_10180 or JCPJNN_10385 or JCPJNN_11745 or JCPJNN_12525 or JCPJNN_12710 or JCPJNN_13005 or JCPJNN_13020 or JCPJNN_14200 or JCPJNN_15455 or JCPJNN_16090 or JCPJNN_16810 or JCPJNN_17980 or JCPJNN_19840 or JCPJNN_20700 or JCPJNN_20755 or JCPJNN_21290 or JCPJNN_22610 or JCPJNN_23835 or JCPJNN_23870 or JCPJNN_23970 or JCPJNN_24185 or JCPJNN_24530 or JCPJNN_25180 or JCPJNN_26370 or JCPJNN_30480 | -
Maltodextrin glucosidase (maltopentaose) | H2O + Maltopentaose <-> D-Glucose + Maltotetraose | cytosol | - | JCPJNN_13440 | -
Maltodextrin glucosidase (maltohexaose) | H2O + Maltohexaose <-> D-Glucose + Maltopentaose | cytosol | - | JCPJNN_13440 | -
Maltodextrin glucosidase (maltotetraose) | H2O + Maltotetraose <-> D-Glucose + Amylotriose | cytosol | - | JCPJNN_03710 or JCPJNN_24345 | -
Maltodextrin glucosidase (maltoheptaose) | H2O + Maltoheptaose <-> D-Glucose + Maltohexaose | cytosol | - | JCPJNN_03710 or JCPJNN_24345 | -
beta-glucosidase (methyl-alpha-D-glucoside) | H2O + alpha-Methyl-D-glucoside <-> D-Glucose + Methanol | cytosol | 3.2.1.21 | JCPJNN_03210 or JCPJNN_05000 or JCPJNN_09580 or JCPJNN_09710 or JCPJNN_09945 or JCPJNN_10070 or JCPJNN_12090 or JCPJNN_15205 or JCPJNN_18215 or JCPJNN_20690 or JCPJNN_20695 or JCPJNN_21105 or JCPJNN_21660 or JCPJNN_26065 or JCPJNN_29055 or JCPJNN_30170 | -
beta-glucosidase | H2O + beta-Methylglucoside <-> D-Glucose + Methanol | cytosol | 3.2.1.21 | JCPJNN_03210 or JCPJNN_05000 or JCPJNN_09580 or JCPJNN_09710 or JCPJNN_09945 or JCPJNN_10070 or JCPJNN_12090 or JCPJNN_15205 or JCPJNN_18215 or JCPJNN_20690 or JCPJNN_20695 or JCPJNN_21105 or JCPJNN_21660 or JCPJNN_26065 or JCPJNN_29055 or JCPJNN_30170 | -
Amylomaltase (maltohexaose) | Maltose + Maltohexaose <-> D-Glucose + Maltoheptaose | cytosol | 2.4.1.25 | JCPJNN_08090 | -
Maltodextrin phosphorylase (maltohexaose) | Phosphate + Maltohexaose <-> Glucose-1-phosphate + Maltopentaose | cytosol | - | JCPJNN_08100 or JCPJNN_17500 | -
Maltodextrin phosphorylase (maltopentaose) | Phosphate + Maltopentaose <-> Glucose-1-phosphate + Maltotetraose | cytosol | - | JCPJNN_08100 or JCPJNN_17500 | -
1,4-alpha-glucan-branching enzyme | Phosphate + Glycogen <-> Glucose-1-phosphate + glycogen(n-1) | cytosol | - | JCPJNN_08100 or JCPJNN_17500 | -
glycogen synthase (ADPGlc) | ADPglucose + glycogen(n-1) <-> ADP + Glycogen | cytosol | 2.4.1.21 | JCPJNN_02845 | -
Methyltransferase | S-Adenosyl-L-methionine + Tetrahydropteroyltri-L-glutamate -> S-Adenosyl-homocysteine + H+ + 5-Methyltetrahydropteroyltri-L-glutamate | cytosol | 2.1.1.- | JCPJNN_31135 | -
diacylglycerol kinase (n-C14:1) | ATP + 1,2-Diacyl-sn-glycerol ditetradec-7-enoyl -> ADP + 1,2-ditetradec-7-enoyl-sn-glycerol 3-phosphate | cytosol | 2.7.1.107 | JCPJNN_12025 | -
CDP-diacylglycerol synthetase (n-C14:1) | CTP + 1,2-ditetradec-7-enoyl-sn-glycerol 3-phosphate -> PPi + H+ + CDP-1,2-ditetradec-7-enoylglycerol | cytosol | 2.7.7.41 | JCPJNN_28885 | -
anteisoheptadecanoyl-Diacylglycerol kinase | ATP + 1,2-Dianteisoheptadecanoyl-sn-glycerol <-> ADP + 1,2-dianteisoheptadecanoyl-sn-glycerol 3-phosphate | cytosol | 2.7.1.107 | JCPJNN_12025 | -
anteisoheptadecanoyl-phosphatidate cytidylyltransferase | CTP + 1,2-dianteisoheptadecanoyl-sn-glycerol 3-phosphate -> PPi + H+ + CDP-1,2-dianteisoheptadecanoylglycerol | cytosol | 2.7.7.41 | JCPJNN_28885 | -
13-methyl-3-oxo-tetra-decanoyl-ACP:NADP+ oxidoreductase | NADPH + H+ + 13-methyl-3-oxo-tetra-decanoyl-ACP <-> NADP + 13-methyl-3-hydroxy-tetra-decanoyl-ACP | cytosol | 1.1.1.0 | JCPJNN_15800 or JCPJNN_20975 | -
UTP:pyruvate 2-O-phosphotransferase | Pyruvate + UTP -> UDP + Phosphoenolpyruvate + H+ | cytosol | 2.7.1.40 | JCPJNN_15745 | -
ATP:L-selenomethione S-adenosyltransferase | H2O + ATP + Selenomethionine -> Phosphate + PPi + H+ + Se-Adenosylselenomethionine | cytosol | 2.5.1.6 | JCPJNN_18490 | -
8-methyl-3-oxo-nonanoyl-ACP:NADP+ oxidoreductase | NADPH + H+ + 8-methyl-3-oxo-nonanoyl-ACP <-> NADP + 8-methyl-3-hydroxy-nonanoyl-ACP | cytosol | 1.1.1.0 | JCPJNN_15800 or JCPJNN_20975 | -
NAD kinase (dTTP) | NAD + TTP -> NADP + H+ + dTDP | cytosol | 2.7.1.23 | JCPJNN_02870 | -